Lactobacillus plantarum strain NI326 (Tjmoutinho/Lactobacillus): Primary bile acid biosynthesis
Organism: Lactiplantibacillus plantarum
6 reactions and 4 genes.
The model file names no subsystems; reactions are grouped by the subsystem or pathway that their identifiers have in BiGG, VMH, KEGG or MetaCyc, so a group may be only a fragment of its pathway.

1. chenodeoxycholoyltaurine amidohydrolase (rxn02796_c), EC 3.5.1.24, 3.5.1.74
   H2O + Taurochenodeoxycholate ⇌ Taurine + Chenodiol  (cytosol)
   Genes: 1590_._593_._peg_._1725

2. Taurocholate amidohydrolase (rxn02015_c), EC 3.5.1.24
   H2O + Taurocholate ⇌ Taurine + Cholate  (cytosol)
   Genes: 1590_._593_._peg_._1725

3. Glycocholate amidohydrolase (rxn04068_c), EC 3.5.1.24
   H2O + Glycocholate ⇌ Glycine + Cholate  (cytosol)
   Genes: 1590_._593_._peg_._1725

4. Glycochenodeoxycholate amidohydrolase (rxn02795_c), EC 3.5.1.24
   H2O + Glycochenodeoxycholate ⇌ Glycine + Chenodiol  (cytosol)
   Genes: 1590_._593_._peg_._1725

5. 3alpha,7alpha,12alpha-trihydroxy-5beta-cholanoyl-CoA:propanoyl-CoA C-acyltransferase (rxn02639_c), EC 2.3.1.176
   Propionyl-CoA + Choloyl-CoA ⇌ CoA + 3alpha,7alpha,12alpha-Trihydroxy-5beta-24-oxocholestanoyl-CoA  (cytosol)
   Genes: 1590_._593_._peg_._1678 or 1590_._593_._peg_._2482 or 1590_._593_._peg_._316

6. Propanoyl-CoA:acetyl-CoA C-acyltransferase (rxn14138_c), EC 2.3.1.176
   Propionyl-CoA + Chenodeoxycholoyl-CoA ⇌ CoA + 3alpha,7alpha-Dihydroxy-5beta-24-oxocholestanoyl-CoA  (cytosol)
   Genes: 1590_._593_._peg_._1678 or 1590_._593_._peg_._2482 or 1590_._593_._peg_._316

Genes: 1590_._593_._peg_._1725, 1590_._593_._peg_._1678, 1590_._593_._peg_._2482, 1590_._593_._peg_._316